One subsystem of AGORA2 Acinetobacter baumannii SDF, a genome-scale metabolic model of Acinetobacter baumannii SDF, version 2.01: 9 reactions and 17 genes.

reaction | equation | compartment | EC | gene rule | PMID
Carbamoyl-Phosphate Synthase (Glutamine-Hydrolysing) | 2 ATP + L-glutamine + H2O + Bicarbonate → 2 ADP + Carbamoyl phosphate + L-glutamate + 2 H+ + phosphate | cytosol | 6.3.5.5 | 509170.6.779_1.peg or 509170.6.780_4.peg | -
aspartate carbamoyltransferase | L-aspartate + Carbamoyl phosphate → N-Carbamoyl-L-aspartate + H+ + phosphate | cytosol | 2.1.3.2 | 509170.6.1424_5.peg | -
Dihydroorotase | (S)-dihydroorotate + H2O ⇌ N-Carbamoyl-L-aspartate + H+ | cytosol | 3.5.2.3 | 509170.6.1331_6.peg or 509170.6.1425_6.peg | -
CTP Synthase (Glutamine) | ATP + L-glutamine + H2O + UTP → ADP + CTP + L-glutamate + 2 H+ + phosphate | cytosol | 6.3.4.2 | 509170.6.1939_19.peg | -
dihydoorotic acid dehydrogenase (quinone8) | (S)-dihydroorotate + Ubiquinone-8 → Orotate + Ubiquinol-8 | cytosol | 1.3.5.2 | 509170.6.1240_7.peg | -
Orotidine-5-phosphate pyrophosphate phosphoribosyltransferase | Orotate + 5-Phospho-alpha-D-ribose 1-diphosphate → Orotidine 5-phosphate + Diphosphate | cytosol | 2.4.2.10 | 509170.6.3281_13.peg | -
Orotidine-5-Phosphate Decarboxylase | H+ + Orotidine 5-phosphate → CO2 + UMP | cytosol | 4.1.1.23 | 509170.6.1671_14.peg | -
dihydroorotic acid (menaquinone-8) | (S)-dihydroorotate + Menaquinone 8 → Menaquinol 8 + Orotate | cytosol | 1.3.5.2 | 509170.6.1240_7.peg | -
yUMP synthetase | alpha-D-Ribose 5-phosphate + uracil ⇌ H2O + Pseudouridine 5-phosphate | cytosol | 4.2.1.70 | ((Acinetobacter_baumannii_SDF__.RAST.CDS.937 or Acinetobacter_baumannii_SDF__.RAST.CDS.2982) and Acinetobacter_baumannii_SDF__.RAST.CDS.305) or (unknown gene and Acinetobacter_baumannii_SDF__.RAST.CDS.2526 and (Acinetobacter_baumannii_SDF__.RAST.CDS.98 or Acinetobacter_baumannii_SDF__.RAST.CDS.1019) and Acinetobacter_baumannii_SDF__.RAST.CDS.2556 and Acinetobacter_baumannii_SDF__.RAST.CDS.2999 and unknown gene) | -

Subsystem: Pyrimidine synthesis